One subsystem of tarmod4 (hongzhonglu/AlphaGEM), a genome-scale metabolic model of Saccharomyces cerevisiae S288C: 41 reactions and 3 genes.

1. diglyceride (1-16:0, 2-16:1) transport, ER membrane-Golgi membrane
   diglyceride (1-16:0, 2-16:1) [erm] ⇌ diglyceride (1-16:0, 2-16:1) [gm]

2. diglyceride (1-16:1, 2-16:1) transport, ER membrane-Golgi membrane
   diglyceride (1-16:1, 2-16:1) [erm] ⇌ diglyceride (1-16:1, 2-16:1) [gm]

3. diglyceride (1-18:0, 2-16:1) transport, ER membrane-Golgi membrane
   diglyceride (1-18:0, 2-16:1) [erm] ⇌ diglyceride (1-18:0, 2-16:1) [gm]

4. diglyceride (1-18:1, 2-16:1) transport, ER membrane-Golgi membrane
   diglyceride (1-18:1, 2-16:1) [erm] ⇌ diglyceride (1-18:1, 2-16:1) [gm]

5. diglyceride (1-16:0, 2-18:1) transport, ER membrane-Golgi membrane
   diglyceride (1-16:0, 2-18:1) [erm] ⇌ diglyceride (1-16:0, 2-18:1) [gm]

6. diglyceride (1-16:1, 2-18:1) transport, ER membrane-Golgi membrane
   diglyceride (1-16:1, 2-18:1) [erm] ⇌ diglyceride (1-16:1, 2-18:1) [gm]

7. diglyceride (1-18:0, 2-18:1) transport, ER membrane-Golgi membrane
   diglyceride (1-18:0, 2-18:1) [erm] ⇌ diglyceride (1-18:0, 2-18:1) [gm]

8. diglyceride (1-18:1, 2-18:1) transport, ER membrane-Golgi membrane
   diglyceride (1-18:1, 2-18:1) [erm] ⇌ diglyceride (1-18:1, 2-18:1) [gm]

9. phosphatidate (1-16:0, 2-16:1) transport, ER membrane-Golgi membrane
   phosphatidate (1-16:0, 2-16:1) [erm] ⇌ phosphatidate (1-16:0, 2-16:1) [gm]

10. phosphatidate (1-16:1, 2-16:1) transport, ER membrane-Golgi membrane
   phosphatidate (1-16:1, 2-16:1) [erm] ⇌ phosphatidate (1-16:1, 2-16:1) [gm]

11. phosphatidate (1-18:0, 2-16:1) transport, ER membrane-Golgi membrane
   phosphatidate (1-18:0, 2-16:1) [erm] ⇌ phosphatidate (1-18:0, 2-16:1) [gm]

12. phosphatidate (1-18:1, 2-16:1) transport, ER membrane-Golgi membrane
   phosphatidate (1-18:1, 2-16:1) [erm] ⇌ phosphatidate (1-18:1, 2-16:1) [gm]

13. phosphatidate (1-16:0, 2-18:1) transport, ER membrane-Golgi membrane
   phosphatidate (1-16:0, 2-18:1) [erm] ⇌ phosphatidate (1-16:0, 2-18:1) [gm]

14. phosphatidate (1-16:1, 2-18:1) transport, ER membrane-Golgi membrane
   phosphatidate (1-16:1, 2-18:1) [erm] ⇌ phosphatidate (1-16:1, 2-18:1) [gm]

15. phosphatidate (1-18:0, 2-18:1) transport, ER membrane-Golgi membrane
   phosphatidate (1-18:0, 2-18:1) [erm] ⇌ phosphatidate (1-18:0, 2-18:1) [gm]

16. phosphatidate (1-18:1, 2-18:1) transport, ER membrane-Golgi membrane
   phosphatidate (1-18:1, 2-18:1) [erm] ⇌ phosphatidate (1-18:1, 2-18:1) [gm]

17. 1-phosphatidyl-1D-myo-inositol (1-16:0, 2-16:1) transport, ER membrane-Golgi membrane
   1-phosphatidyl-1D-myo-inositol (1-16:0, 2-16:1) [erm] ⇌ 1-phosphatidyl-1D-myo-inositol (1-16:0, 2-16:1) [gm]

18. 1-phosphatidyl-1D-myo-inositol (1-16:1, 2-16:1) transport, ER membrane-Golgi membrane
   1-phosphatidyl-1D-myo-inositol (1-16:1, 2-16:1) [erm] ⇌ 1-phosphatidyl-1D-myo-inositol (1-16:1, 2-16:1) [gm]

19. 1-phosphatidyl-1D-myo-inositol (1-18:0, 2-16:1) transport, ER membrane-Golgi membrane
   1-phosphatidyl-1D-myo-inositol (1-18:0, 2-16:1) [erm] ⇌ 1-phosphatidyl-1D-myo-inositol (1-18:0, 2-16:1) [gm]

20. 1-phosphatidyl-1D-myo-inositol (1-18:1, 2-16:1) transport, ER membrane-Golgi membrane
   1-phosphatidyl-1D-myo-inositol (1-18:1, 2-16:1) [erm] ⇌ 1-phosphatidyl-1D-myo-inositol (1-18:1, 2-16:1) [gm]

21. 1-phosphatidyl-1D-myo-inositol (1-16:0, 2-18:1) transport, ER membrane-Golgi membrane
   1-phosphatidyl-1D-myo-inositol (1-16:0, 2-18:1) [erm] ⇌ 1-phosphatidyl-1D-myo-inositol (1-16:0, 2-18:1) [gm]

22. 1-phosphatidyl-1D-myo-inositol (1-16:1, 2-18:1) transport, ER membrane-Golgi membrane
   1-phosphatidyl-1D-myo-inositol (1-16:1, 2-18:1) [erm] ⇌ 1-phosphatidyl-1D-myo-inositol (1-16:1, 2-18:1) [gm]

23. 1-phosphatidyl-1D-myo-inositol (1-18:0, 2-18:1) transport, ER membrane-Golgi membrane
   1-phosphatidyl-1D-myo-inositol (1-18:0, 2-18:1) [erm] ⇌ 1-phosphatidyl-1D-myo-inositol (1-18:0, 2-18:1) [gm]

24. 1-phosphatidyl-1D-myo-inositol (1-18:1, 2-18:1) transport, ER membrane-Golgi membrane
   1-phosphatidyl-1D-myo-inositol (1-18:1, 2-18:1) [erm] ⇌ 1-phosphatidyl-1D-myo-inositol (1-18:1, 2-18:1) [gm]

25. phosphatidyl-L-serine (1-16:0, 2-16:1) transport, ER membrane-Golgi membrane
   phosphatidyl-L-serine (1-16:0, 2-16:1) [erm] ⇌ phosphatidyl-L-serine (1-16:0, 2-16:1) [gm]
   Genes: Q10309 or Q9UT43

26. phosphatidyl-L-serine (1-16:1, 2-16:1) transport, ER membrane-Golgi membrane
   phosphatidyl-L-serine (1-16:1, 2-16:1) [erm] ⇌ phosphatidyl-L-serine (1-16:1, 2-16:1) [gm]
   Genes: Q10309 or Q9UT43

27. phosphatidyl-L-serine (1-18:0, 2-16:1) transport, ER membrane-Golgi membrane
   phosphatidyl-L-serine (1-18:0, 2-16:1) [erm] ⇌ phosphatidyl-L-serine (1-18:0, 2-16:1) [gm]
   Genes: Q10309 or Q9UT43

28. phosphatidyl-L-serine (1-18:1, 2-16:1) transport, ER membrane-Golgi membrane
   phosphatidyl-L-serine (1-18:1, 2-16:1) [erm] ⇌ phosphatidyl-L-serine (1-18:1, 2-16:1) [gm]
   Genes: Q10309 or Q9UT43

29. phosphatidyl-L-serine (1-16:0, 2-18:1) transport, ER membrane-Golgi membrane
   phosphatidyl-L-serine (1-16:0, 2-18:1) [erm] ⇌ phosphatidyl-L-serine (1-16:0, 2-18:1) [gm]
   Genes: Q10309 or Q9UT43

30. phosphatidyl-L-serine (1-16:1, 2-18:1) transport, ER membrane-Golgi membrane
   phosphatidyl-L-serine (1-16:1, 2-18:1) [erm] ⇌ phosphatidyl-L-serine (1-16:1, 2-18:1) [gm]
   Genes: Q10309 or Q9UT43

31. phosphatidyl-L-serine (1-18:0, 2-18:1) transport, ER membrane-Golgi membrane
   phosphatidyl-L-serine (1-18:0, 2-18:1) [erm] ⇌ phosphatidyl-L-serine (1-18:0, 2-18:1) [gm]
   Genes: Q10309 or Q9UT43

32. phosphatidyl-L-serine (1-18:1, 2-18:1) transport, ER membrane-Golgi membrane
   phosphatidyl-L-serine (1-18:1, 2-18:1) [erm] ⇌ phosphatidyl-L-serine (1-18:1, 2-18:1) [gm]
   Genes: Q10309 or Q9UT43

33. phosphatidylethanolamine (1-16:0, 2-16:1) transport, Golgi membrane-ER membrane
   phosphatidylethanolamine (1-16:0, 2-16:1) [gm] ⇌ phosphatidylethanolamine (1-16:0, 2-16:1) [erm]
   Genes: O94296

34. phosphatidylethanolamine (1-16:1, 2-16:1) transport, Golgi membrane-ER membrane
   phosphatidylethanolamine (1-16:1, 2-16:1) [gm] ⇌ phosphatidylethanolamine (1-16:1, 2-16:1) [erm]
   Genes: O94296

35. phosphatidylethanolamine (1-18:0, 2-16:1) transport, Golgi membrane-ER membrane
   phosphatidylethanolamine (1-18:0, 2-16:1) [gm] ⇌ phosphatidylethanolamine (1-18:0, 2-16:1) [erm]
   Genes: O94296

36. phosphatidylethanolamine (1-18:1, 2-16:1) transport, Golgi membrane-ER membrane
   phosphatidylethanolamine (1-18:1, 2-16:1) [gm] ⇌ phosphatidylethanolamine (1-18:1, 2-16:1) [erm]
   Genes: O94296

37. phosphatidylethanolamine (1-16:0, 2-18:1) transport, Golgi membrane-ER membrane
   phosphatidylethanolamine (1-16:0, 2-18:1) [gm] ⇌ phosphatidylethanolamine (1-16:0, 2-18:1) [erm]
   Genes: O94296

38. phosphatidylethanolamine (1-16:1, 2-18:1) transport, Golgi membrane-ER membrane
   phosphatidylethanolamine (1-16:1, 2-18:1) [gm] ⇌ phosphatidylethanolamine (1-16:1, 2-18:1) [erm]
   Genes: O94296

39. phosphatidylethanolamine (1-18:0, 2-18:1) transport, Golgi membrane-ER membrane
   phosphatidylethanolamine (1-18:0, 2-18:1) [gm] ⇌ phosphatidylethanolamine (1-18:0, 2-18:1) [erm]
   Genes: O94296

40. phosphatidylethanolamine (1-18:1, 2-18:1) transport, Golgi membrane-ER membrane
   phosphatidylethanolamine (1-18:1, 2-18:1) [gm] ⇌ phosphatidylethanolamine (1-18:1, 2-18:1) [erm]
   Genes: O94296

41. Probable phospholipid-transporting ATPase DNF3 (EC 3.6.3.1) (Aminophospholipid translocase) (APT) (Phospholipid translocase) (PLT)
   H2O [erm] + ATP [erm] + phospholipid [erm] → H+ [erm] + phosphate [erm] + phospholipid [gm] + ADP [erm]
   Genes: Q9UT43
   Note: added after new annotation (PR #142)

Genes: Q10309, Q9UT43, O94296

Subsystem: Transport [erm, gm]